AGORA2 Erysipelatoclostridium nov ERR2221185: Glycine, serine, alanine, and threonine metabolism
Organism: Erysipelatoclostridium nov ERR2221185
13 reactions and 16 genes.

reaction | equation | compartment | EC | gene rule | PMID
aspartate kinase, irreversible | L-aspartate + ATP → 4-Phospho-L-aspartate + ADP | cytosol | - | ERR2221185.contigs.RAST.CDS.572 or ERR2221185.contigs.RAST.CDS.2466 or ERR2221185.contigs.RAST.CDS.606 | -
aspartate-semialdehyde dehydrogenase | L-Aspartate 4-semialdehyde + NADP+ + phosphate ⇌ 4-Phospho-L-aspartate + H+ + NADPH | cytosol | 1.2.1.11 | ERR2221185.contigs.RAST.CDS.605 | -
homoserine dehydrogenase (NADH) | L-homoserine + NAD+ ⇌ L-Aspartate 4-semialdehyde + H+ + NADH | cytosol | 1.1.1.3 | ERR2221185.contigs.RAST.CDS.607 | -
homoserine dehydrogenase (NADPH) | L-homoserine + NADP+ ⇌ L-Aspartate 4-semialdehyde + H+ + NADPH | cytosol | 1.1.1.3 | ERR2221185.contigs.RAST.CDS.607 | -
homoserine kinase | ATP + L-homoserine → ADP + H+ + O-phosphonato-L-homoserine(2-) | cytosol | 2.7.1.39 | ERR2221185.contigs.RAST.CDS.609 | -
Threonine Synthase | H2O + O-phosphonato-L-homoserine(2-) → phosphate + L-threonine | cytosol | 4.2.3.1 | ERR2221185.contigs.RAST.CDS.608 | -
Threonine aldolase | L-threonine → Acetaldehyde + Glycine | cytosol | - | ERR2221185.contigs.RAST.CDS.2768 | -
Glycine Hydroxymethyltransferase, Reversible | L-serine + 5,6,7,8-Tetrahydrofolate ⇌ Glycine + H2O + 5,10-Methylenetetrahydrofolate | cytosol | 2.1.2.1 | ERR2221185.contigs.RAST.CDS.311 | -
L-threonine dehydrogenase | NAD+ + L-threonine → L-2-amino-3-oxobutanoic acid + H+ + NADH | cytosol | 1.1.1.103 | ERR2221185.contigs.RAST.CDS.1715 | -
L-Threonine Deaminase | L-threonine → 2-Oxobutanoate + Ammonium | cytosol | 4.3.1.19 | ERR2221185.contigs.RAST.CDS.2866 | -
3-Phospho-D-glycerateNAD+ 2-oxidoreductase | 3-Phospho-D-glycerate + NAD+ ⇌ 3-phosphonatooxypyruvate(3-) + H+ + NADH | cytosol | 1.1.1.95 | ERR2221185.contigs.RAST.CDS.674 or ERR2221185.contigs.RAST.CDS.1297 or ERR2221185.contigs.RAST.CDS.2368 | -
Phosphoserine Transaminase | 3-phosphonatooxypyruvate(3-) + L-glutamate → 2-Oxoglutarate + O-Phospho-L-serine | cytosol | 2.6.1.52 | ERR2221185.contigs.RAST.CDS.673 | -
Phosphoserine Phosphatase (L-Serine) | H2O + O-Phospho-L-serine → phosphate + L-serine | cytosol | 3.1.3.3 | ERR2221185.contigs.RAST.CDS.2339 | -

Genes: ERR2221185.contigs.RAST.CDS.605, ERR2221185.contigs.RAST.CDS.572, ERR2221185.contigs.RAST.CDS.2466, ERR2221185.contigs.RAST.CDS.606, ERR2221185.contigs.RAST.CDS.311, ERR2221185.contigs.RAST.CDS.607, ERR2221185.contigs.RAST.CDS.609, ERR2221185.contigs.RAST.CDS.674, ERR2221185.contigs.RAST.CDS.1297, ERR2221185.contigs.RAST.CDS.2368, ERR2221185.contigs.RAST.CDS.673, ERR2221185.contigs.RAST.CDS.2339, ERR2221185.contigs.RAST.CDS.2768, ERR2221185.contigs.RAST.CDS.1715, ERR2221185.contigs.RAST.CDS.2866, ERR2221185.contigs.RAST.CDS.608